One subsystem of Path2Models BMID000000140294, a genome-scale metabolic model of Rhodomicrobium vannielii (strain ATCC 17100 / ATH 3.1.1 / DSM 162 / LMG 4299): 12 reactions and 15 genes.
The model assigns no subsystems; reactions are grouped by the KEGG pathway of their KEGG reaction, so a group may be only a fragment of its pathway. Arrows are two-way because the pipeline did not curate directions.

reaction | equation | compartment | EC | gene rule | PMID
R05146 | (KDO)2-(lauroyl)-lipid IVA + holo-[acyl-carrier protein] <-> a dodecanoyl-[acp] + (KDO)2-lipid IVA | intracellular | 2.3.1.- | Rvan_3546 | -
CMP-3-deoxy-D-manno-oct-2-ulosonate:(KDO)-lipid IVA 3-deoxy-D-manno-oct-2-ulosonate transferase | H(+) + CMP + (KDO)2-lipid IVA <-> (KDO)-lipid IVA + CMP-3-deoxy-D-manno-octulosonate | intracellular | 2.4.99.13 | Rvan_1735 or MetaCyc_GHZT_1760_MONOMER | -
CTP:3-deoxy-D-manno-octulosonate cytidylyltransferase | H(+) + diphosphate(3-) + CMP-3-deoxy-D-manno-octulosonate <-> CTP(3-) + 3-deoxy-D-manno-octulosonate | intracellular | 2.7.7.38 | Rvan_2970 or MetaCyc_GHZT_3012_MONOMER | -
3-Deoxy-D-manno-octulosonate-8-phosphate 8-phosphohydrolase | phosphate + 3-deoxy-D-manno-octulosonate <-> 8-phosphonato-3-deoxy-D-manno-oct-2-ulosonate(3-) + H2O | intracellular | 3.1.3.45 | - | -
phosphoenolpyruvate:D-arabinose-5-phosphate C-(1-carboxyvinyl)transferase (phosphate-hydrolysing, 2-carboxy-2-oxoethyl-forming) | D-arabinose 5-phosphate + H2O + phosphoenolpyruvate <-> 8-phosphonato-3-deoxy-D-manno-oct-2-ulosonate(3-) + phosphate | intracellular | 2.5.1.55, 4.1.2.16 | Rvan_0360 or MetaCyc_GHZT_363_MONOMER | -
CMP-3-deoxy-D-manno-oct-2-ulosonate:lipid IVA 3-deoxy-D-manno-oct-2-ulosonate transferase | H(+) + (KDO)-lipid IVA + CMP <-> lipid IVA(4-) + CMP-3-deoxy-D-manno-octulosonate | intracellular | 2.4.99.12 | Rvan_1735 or MetaCyc_GHZT_1760_MONOMER | -
ATP:2,3,2',3'-tetrakis(3-hydroxytetradecanoyl)-D-glucosaminyl-beta-D-1,6-glucosaminyl-alpha-phosphate 4-O'-phosphotransferase | H(+) + lipid IVA(4-) + ADP <-> lipid A disaccharide + ATP | intracellular | 2.7.1.130 | Rvan_1736 or MetaCyc_GHZT_1761_MONOMER | -
UDP-2,3-bis(3-hydroxytetradecanoyl)glucosamine:2,3-bis-(3-hydroxytetradecanoyl)-alpha-D-glucosaminyl-1-phosphate 2,3-bis(3-hydroxytetradecanoyl)-glucosaminyltransferase | H(+) + lipid A disaccharide + UDP <-> UDP-2,3-bis(3-hydroxytetradecanoyl)-D-glucosamine(2-) + lipid X(2-) | intracellular | 2.4.1.182 | Rvan_0465 or MetaCyc_GHZT_467_MONOMER | -
UDP-2,3-bis[(3R)-3-hydroxymyristoyl]-alpha-D-glucosamine 2,3-bis[(3R)-3-hydroxymyristoyl]-beta-D-glucosaminyl 1-phosphate phosphohydrolase | 2 H(+) + lipid X(2-) + UMP(2-) <-> UDP-2,3-bis(3-hydroxytetradecanoyl)-D-glucosamine(2-) + H2O | intracellular | 3.6.1.54 | - | -
(3R)-3-hydroxymyristoyl-[acyl-carrier protein]:UDP-3-O-[(3R)-3-hydroxymyristoyl]-alpha-D-glucosamine N-acetyltransferase | UDP-2,3-bis(3-hydroxytetradecanoyl)-D-glucosamine(2-) + holo-[acyl-carrier protein] <-> (3R)-3-Hydroxytetradecanoyl-[acyl-carrier protein] + UDP-3-O-[(3R)-3-hydroxytetradecanoyl]-D-glucosamine(1-) | intracellular | 2.3.1.191 | Rvan_2004 | -
(R)-3-Hydroxytetradecanoly-[acyl-carrier-protein]:UDP-N-acetyl-glucosamine 3-O-(3-hydroxytetradecanoyl)transferase | UDP-3-O-[(3R)-3-hydroxytetradecanoyl]-N-acetyl-alpha-D-glucosamine + holo-[acyl-carrier protein] <-> (3R)-3-Hydroxytetradecanoyl-[acyl-carrier protein] + UDP-N-acetyl-alpha-D-glucosamine(2-) | intracellular | 2.3.1.129 | Rvan_2006 | -
UDP-3-O-[(3R)-3-hydroxymyristoyl]-N-acetylglucosamine amidohydrolase | H2O + UDP-3-O-[(3R)-3-hydroxytetradecanoyl]-N-acetyl-alpha-D-glucosamine <-> UDP-3-O-[(3R)-3-hydroxytetradecanoyl]-D-glucosamine(1-) + acetate | intracellular | 3.5.1.108 | Rvan_2109 or MetaCyc_GHZT_2138_MONOMER | -

Genes: Rvan_2970, MetaCyc_GHZT_3012_MONOMER, Rvan_1736, MetaCyc_GHZT_1761_MONOMER, Rvan_0465, MetaCyc_GHZT_467_MONOMER, Rvan_3546, Rvan_1735, MetaCyc_GHZT_1760_MONOMER, Rvan_0360, MetaCyc_GHZT_363_MONOMER, Rvan_2004, Rvan_2109, MetaCyc_GHZT_2138_MONOMER, Rvan_2006

Subsystem: Lipopolysaccharide biosynthesis